D-Glutamine and D-glutamate metabolism in Pseudomonas aeruginosa
Subsystem of Pseudomonas_aeruginosa_M1608_SEED_model (liaochen1988/Source_code_for_Pseudomonas_Metabolomics_Paper), a genome-scale metabolic model of Pseudomonas aeruginosa. It holds 4 reactions and 4 genes.
The model file names no subsystems; reactions are grouped by the subsystem or pathway that their identifiers have in BiGG, VMH, KEGG or MetaCyc, so a group may be only a fragment of its pathway.

reaction | equation | compartment | EC | gene rule | PMID
glutamate racemase | L-Glutamate ⇌ D-Glutamate | cytosol_0 | 5.1.1.3 | fig|287.6622.peg.1033 or fig|287.6622.peg.5793 | -
D glutamate hydro lyase cyclizing 5 oxo D proline forming | D-Glutamate ⇌ H2O + 5-Oxo-D-proline | cytosol_0 | 4.2.1.48 | fig|287.6622.peg.4119 or fig|287.6622.peg.4478 | -
UDP-N-acetylmuramoyl-L-alanine:D-glutamate ligase(ADP-forming) | UDP-N-acetylmuramoyl-L-alanine + ATP + D-Glutamate → UDP-N-acetylmuramoyl-L-alanyl-D-glutamate + Phosphate + H+ + ADP | cytosol_0 | 6.3.2.9 | unknown gene | -
UDP-N-acetylmuramate:L-alanine ligase (ADP-forming) | UDP-MurNAc + L-Alanine + ATP → ADP + H+ + UDP-N-acetylmuramoyl-L-alanine + Phosphate | cytosol_0 | 6.3.2.8 | unknown gene | -